One subsystem of KBase model GCF_000494755.1, a genome-scale metabolic model of Actinoplanes friuliensis DSM 7358: 3 reactions and 6 genes.
The model file names no subsystems; reactions are grouped by the subsystem or pathway that their identifiers have in BiGG, VMH, KEGG or MetaCyc, so a group may be only a fragment of its pathway.

1. Sedoheptulose 1,7-bisphosphate D-glyceraldehyde-3-phosphate-lyase, EC 4.1.2.-, 4.1.2.13
   Sedoheptulose 1,7-bisphosphate ⇌ Glycerone-phosphate + D-Erythrose4-phosphate  (cytosol)
   Genes: AFR_RS00645 and AFR_RS23380

2. D-Fructose 6-phosphate:D-glyceraldehyde-3-phosphate glycolaldehyde transferase, EC 2.2.1.1
   D-fructose-6-phosphate + Glyceraldehyde3-phosphate ⇌ D-Xylulose5-phosphate + D-Erythrose4-phosphate  (cytosol)
   Genes: AFR_RS10740 or AFR_RS42565 or AFR_RS42560

3. D-fructose-6-phosphate D-erythrose-4-phosphate-lyase (adding phosphate; acetyl-phosphate-forming), EC 4.1.2.22
   Phosphate + D-fructose-6-phosphate → H2O + Acetylphosphate + D-Erythrose4-phosphate  (cytosol)
   Genes: AFR_RS23035

Genes: AFR_RS00645, AFR_RS23380, AFR_RS23035, AFR_RS10740, AFR_RS42565, AFR_RS42560

Subsystem: Carbon fixation in photosynthetic organisms